phosphatidylethanolamine biosynthesis I in Isoalcanivorax pacificus
Subsystem of Alcanivorax-pacificus (paromita98/RECONSTRUCTION-OF-GENOME-SCALE-METABOLIC-MODEL), a genome-scale metabolic model of Isoalcanivorax pacificus. It holds 32 reactions and 1 gene.

- L-Serine + CDP-diacylglycerol => 2 H+ + CMP + ps_BS in the cytosol. CDP-diacylglycerol:L-serine 3-phosphatidyltransferase (EC 2.7.8.8), no gene assigned. KEGG R01800; MetaNetX MNXR107178.
- H+ + ps_BS => CO2 + Phosphatidylethanolamine in the cytosol. Phsophatidyl-L-serine carboxy-lyase (EC 4.1.1.65), encoded by NZ_CP004387_1_3552466_3553311. KEGG R02055; MetaNetX MNXR107292.
- L-Serine + CDP-1,2-didodecanoylglycerol => 2 H+ + CMP + phosphatidylserine didodecanoyl in the cytosol. Phosphatidylserine syntase (n-C12:0) (EC 2.7.8.8), no gene assigned.
- 2 H+ + phosphatidylserine didodecanoyl => CO2 + phosphatidylethanolamine didodecanoyl in the cytosol. Phosphatidylserine decarboxylase (n-C12:0) (EC 4.1.1.65), encoded by NZ_CP004387_1_3552466_3553311.
- L-Serine + CDP-1,2-ditetradecanoylglycerol => 2 H+ + CMP + phosphatidylserine ditetradecanoyl in the cytosol. Phosphatidylserine syntase (n-C14:0) (EC 2.7.8.8), no gene assigned.
- 2 H+ + phosphatidylserine ditetradecanoyl => CO2 + phosphatidylethanolamine ditetradecanoyl in the cytosol. Phosphatidylserine decarboxylase (n-C14:0) (EC 4.1.1.65), encoded by NZ_CP004387_1_3552466_3553311.
- L-Serine + CDP-1,2-ditetradec-7-enoylglycerol => 2 H+ + CMP + phosphatidylserine ditetradec-7-enoyl in the cytosol. Phosphatidylserine syntase (n-C14:1) (EC 2.7.8.8), no gene assigned.
- 2 H+ + phosphatidylserine ditetradec-7-enoyl => CO2 + phosphatidylethanolamine ditetradec-7-enoyl in the cytosol. Phosphatidylserine decarboxylase (n-C14:1) (EC 4.1.1.65), encoded by NZ_CP004387_1_3552466_3553311.
- L-Serine + CDP-1,2-dihexadecanoylglycerol => 2 H+ + CMP + phosphatidylserine dihexadecanoyl in the cytosol. Phosphatidylserine syntase (n-C16:0) (EC 2.7.8.8), no gene assigned.
- 2 H+ + phosphatidylserine dihexadecanoyl => CO2 + phosphatidylethanolamine dihexadecanoyl in the cytosol. Phosphatidylserine decarboxylase (n-C16:0) (EC 4.1.1.65), encoded by NZ_CP004387_1_3552466_3553311.
- L-Serine + CDP-1,2-dihexadec-9-enoylglycerol => 2 H+ + CMP + phosphatidylserine dihexadec-9-enoyl in the cytosol. Phosphatidylserine syntase (n-C16:1) (EC 2.7.8.8), no gene assigned.
- 2 H+ + phosphatidylserine dihexadec-9-enoyl => CO2 + phosphatidylethanolamine dihexadec-9enoyl in the cytosol. Phosphatidylserine decarboxylase (n-C16:1) (EC 4.1.1.65), encoded by NZ_CP004387_1_3552466_3553311.
- L-Serine + CDP-1,2-dioctadecanoylglycerol => 2 H+ + CMP + phosphatidylserine dioctadecanoyl in the cytosol. Phosphatidylserine syntase (n-C18:0) (EC 2.7.8.8), no gene assigned.
- 2 H+ + phosphatidylserine dioctadecanoyl => CO2 + phosphatidylethanolamine dioctadecanoyl in the cytosol. Phosphatidylserine decarboxylase (n-C18:0) (EC 4.1.1.65), encoded by NZ_CP004387_1_3552466_3553311.
- L-Serine + CDP-1,2-dioctadec-11-enoylglycerol => 2 H+ + CMP + phosphatidylserine dioctadec-11-enoyl in the cytosol. Phosphatidylserine syntase (n-C18:1) (EC 2.7.8.8), no gene assigned.
- 2 H+ + phosphatidylserine dioctadec-11-enoyl => CO2 + phosphatidylethanolamine dioctadec-11-enoyl in the cytosol. Phosphatidylserine decarboxylase (n-C18:1) (EC 4.1.1.65), encoded by NZ_CP004387_1_3552466_3553311.
- L-Serine + CDP-diacylglycerol <=> H+ + CMP + phosphatidylserine (Ecoli) in the cytosol. Phosphatidylserine syntase (Ecoli) (EC 2.7.8.8), no gene assigned.
- H+ + phosphatidylserine (Ecoli) => CO2 + Phosphatidylethanolamine (Ecoli) in the cytosol. Phosphatidylserine decarboxylase (Ecoli) (EC 4.1.1.65), encoded by NZ_CP004387_1_3552466_3553311.
- L-Serine + CDP-1,2-diisoheptadecanoylglycerol => 2 H+ + CMP + Diisoheptadecanoylphosphatidylserine in the cytosol. isoheptadecanoyl-CDPdiacylglycerol-serine O-phosphatidyltransferase (EC 2.7.8.8), no gene assigned.
- 2 H+ + Diisoheptadecanoylphosphatidylserine <=> CO2 + Diisoheptadecanoylphosphatidylethanolamine in the cytosol. isoheptadecanoyl-phosphatidylserine decarboxylase (EC 4.1.1.65), encoded by NZ_CP004387_1_3552466_3553311.
- L-Serine + CDP-1,2-dianteisoheptadecanoylglycerol => 2 H+ + CMP + Dianteisoheptadecanoylphosphatidylserine in the cytosol. anteisoheptadecanoyl-CDPdiacylglycerol-serine O-phosphatidyltransferase (EC 2.7.8.8), no gene assigned.
- 2 H+ + Dianteisoheptadecanoylphosphatidylserine <=> CO2 + Dianteisoheptadecanoylphosphatidylethanolamine in the cytosol. anteisoheptadecanoyl-phosphatidylserine decarboxylase (EC 4.1.1.65), encoded by NZ_CP004387_1_3552466_3553311.
- L-Serine + CDP-1,2-diisotetradecanoylglycerol => 2 H+ + CMP + Diisotetradecanoylphosphatidylserine in the cytosol. isotetradecanoyl-CDPdiacylglycerol-serine O-phosphatidyltransferase (EC 2.7.8.8), no gene assigned.
- 2 H+ + Diisotetradecanoylphosphatidylserine <=> CO2 + Diisotetradecanoylphosphatidylethanolamine in the cytosol. isotetradecanoyl-phosphatidylserine decarboxylase (EC 4.1.1.65), encoded by NZ_CP004387_1_3552466_3553311.
- L-Serine + CDP-1,2-diisopentadecanoylglycerol => 2 H+ + CMP + Diisopentadecanoylphosphatidylserine in the cytosol. isopentadecanoyl-CDPdiacylglycerol-serine O-phosphatidyltransferase (EC 2.7.8.8), no gene assigned.
- 2 H+ + Diisopentadecanoylphosphatidylserine <=> CO2 + Diisopentadecanoylphosphatidylethanolamine in the cytosol. isopentadecanoyl-phosphatidylserine decarboxylase (EC 4.1.1.65), encoded by NZ_CP004387_1_3552466_3553311.
- L-Serine + CDP-1,2-dianteisopentadecanoylglycerol => 2 H+ + CMP + Dianteisopentadecanoylphosphatidylserine in the cytosol. anteisopentadecanoyl-CDPdiacylglycerol-serine O-phosphatidyltransferase (EC 2.7.8.8), no gene assigned.
- 2 H+ + Dianteisopentadecanoylphosphatidylserine <=> CO2 + Dianteisopentadecanoylphosphatidylethanolamine in the cytosol. anteisopentadecanoyl-phosphatidylserine decarboxylase (EC 4.1.1.65), encoded by NZ_CP004387_1_3552466_3553311.
- L-Serine + CDP-1,2-diisohexadecanoylglycerol => 2 H+ + CMP + Diisohexadecanoylphosphatidylserine in the cytosol. isohexadecanoyl-CDPdiacylglycerol-serine O-phosphatidyltransferase (EC 2.7.8.8), no gene assigned.
- 2 H+ + Diisohexadecanoylphosphatidylserine <=> CO2 + Diisohexadecanoylphosphatidylethanolamine in the cytosol. isohexadecanoyl-phosphatidylserine decarboxylase (EC 4.1.1.65), encoded by NZ_CP004387_1_3552466_3553311.
- H+ + 2,3-O-phytanyl-sn-glycero-1-phosphoserine => CO2 + 2,3-O-phytanyl-sn-glycero-1-phosphoethanolamine in the cytosol. archaetidylserine decarboxylase (EC 4.1.1.65), encoded by NZ_CP004387_1_3552466_3553311. MetaNetX MNXR96051.
- H+ + 2-O-(3’-hydroxy)phytanyl-3-O-phytanyl-sn-glycero-l-phosphoserine => CO2 + 2-O-(3’-hydroxy)phytanyl-3-O-phytanyl-sn-glycero-l-phosphoethanolamine in the cytosol. hydroxyarchaetidylserine decarboxylase (EC 4.1.1.65), encoded by NZ_CP004387_1_3552466_3553311.